One subsystem of Path2Models BMID000000141651, a genome-scale metabolic model of Wigglesworthia glossinidia endosymbiont of Glossina morsitans morsitans (Yale colony): 5 reactions and 7 genes.
The model assigns no subsystems; reactions are grouped by the KEGG pathway of their KEGG reaction, so a group may be only a fragment of its pathway. Arrows are two-way because the pipeline did not curate directions.

reaction | equation | compartment | EC | gene rule | PMID
Succinate:ubiquinone oxidoreductase | succinate(2-) + Ubiquinone <-> Ubiquinol + fumarate(2-) | intracellular | 1.3.5.1 | WIGMOR_0339 or WIGMOR_0340 or WIGMOR_0341 or WIGMOR_0342 | -
butanal:NADP+ oxidoreductase (CoA-acylating) | H(+) + butanoyl-CoA + NADPH <-> butanal + CoA + NADP(+) | intracellular | 1.2.1.10, 1.2.1.57 | - | -
R03545 | H(+) + butanal + NADPH <-> butan-1-ol + NADP(+) | intracellular | 1.1.1.- | - | -
Acetyl-CoA:formate C-acetyltransferase | CoA + pyruvate <-> acetyl-CoA(4-) + formate | intracellular | 1.97.1.4, 2.3.1.54 | WIGMOR_0447 or WIGMOR_0448 or WIGMOR_0449 | -
pyruvate:ferredoxin 2-oxidoreductase (CoA-acetylating) | H(+) + CO(2) + reduced ferredoxin + acetyl-CoA(4-) <-> CoA + oxidized ferredoxin + pyruvate | intracellular | 1.2.7.-, 1.2.7.1 | WIGMOR_0447 or WIGMOR_0448 or WIGMOR_0449 | -

Genes: WIGMOR_0447, WIGMOR_0448, WIGMOR_0449, WIGMOR_0339, WIGMOR_0340, WIGMOR_0341, WIGMOR_0342

Subsystem: Butanoate metabolism